Glycine, serine and threonine metabolism in an organism or community that the file does not name
Subsystem of SRR9220613.asm1 (Gibbons-Lab/2021_microbiome_course_data), a genome-scale metabolic model of an organism or community that the file does not name. It holds 8 reactions and 16 genes.
The model file names no subsystems; reactions are grouped by the subsystem or pathway that their identifiers have in BiGG, VMH, KEGG or MetaCyc, so a group may be only a fragment of its pathway.

reaction | equation | compartment | EC | gene rule | PMID
CHOLD3 | Choline + NADP+ → Betaine aldehyde + H+ + NADPH | cytosol | - | k141_18_198 or k141_36_232 | -
BEF | Betaine aldehyde + FAD + H2O → FADH2 + Glycine betaine + H+ | cytosol | - | k141_16_312 | -
BETALDHx: Betaine-aldehyde dehydrogenase | Betaine aldehyde + H2O + NAD+ → Glycine betaine + 2 H+ + NADH | cytosol | 1.2.1.8 | k141_14_35 or k141_16_313 | -
DABAAT | L-2,4-Diaminobutanoate + 2-Oxoglutarate + H+ → L-Aspartate 4-semialdehyde + L-Glutamate | cytosol | 2.6.1.76 | k141_22_178 | -
GCCa: Glycine-cleavage complex | Glycine + H+ + Lipoylprotein S2X → S Aminomethyldihydrolipoylprotein CH6NS2X + CO2 | cytosol | 1.4.4.2 | k141_30_444 or (k141_30_442 and k141_30_444) or (k141_30_443 and k141_30_444) or (k141_23_6 and k141_30_443 and k141_30_444) | -
OBDHc: 2-Oxobutanoate dehydrogenase, cytosolic | 2-Oxobutanoate + CoA + NAD+ → CO2 + NADH + Propanoyl-CoA | cytosol | - | k141_22_443 or (k141_22_443 and k141_22_444) | -
SERR: Serine racemase | L-Serine ⇌ D-Serine | cytosol | 5.1.1.10, 5.1.1.18 | k141_18_281 or k141_30_297 or k141_30_60 | -
SER_AL: L-serine ammonia-lyase | L-Serine → H+ + Ammonia + Pyruvate | cytosol | 4.3.1.15, 4.3.1.17, 4.3.1.19 | k141_27_9 | -